Pyrimidine catabolism in Escherichia coli O104 H4 str 11 4632 C3
Subsystem of AGORA2 Escherichia coli O104 H4 str 11 4632 C3, a genome-scale metabolic model of Escherichia coli O104 H4 str 11 4632 C3, version 2.01. It holds 16 reactions and 20 genes.

1. ATP:2-deoxy-5-hydroxymethylcytidine-5-diphosphate phosphotransferase
   2-Deoxy-5-hydroxymethylcytidine-5-diphosphate + ATP <=> 2-Deoxy-5-hydroxymethylcytidine-5-triphosphate + ADP  (cytosol)
   Genes: WP_000963837.1

2. Cytosine Deaminase, EC 3.5.4.1
   cytosine + H2O + H+ => Ammonium + uracil  (cytosol)
   Genes: EUMG_RS07625 or WP_001295686.1

3. Pyrimidine-Nucleoside Phosphorylase (Uracil), EC 2.4.2.2, 2.4.2.3
   phosphate + Uridine <=> alpha-D-Ribose 1-phosphate + uracil  (cytosol)
   Genes: EUMG_RS12355 or WP_000045177.1

4. dCTP aminohydrolase (dUMP-forming)
   dCTP + 2 H2O => dUMP + Ammonium + Diphosphate  (cytosol)
   Genes: WP_000553555.1 or EUMG_RS21445

5. 5-Nucleotidase (dUMP), EC 3.1.3.5, 3.1.3.89
   dUMP + H2O => Deoxyuridine + phosphate  (cytosol)
   Genes: EUMG_RS06950 or EUMG_RS18550

6. Dihydropyrimidinase (5, 6-Dihydrouracil), EC 3.5.2.2
   5,6-dihydrouracil + H2O => N-carbamoyl-beta-alaninate + H+  (cytosol)
   Genes: EUMG_RS10575 or EUMG_RS00645 or EUMG_RS00620

7. Dihydropyrimidinase (Dihydrothymine), EC 3.5.2.2
   5,6-dihydrothymine + H2O => 3-Ureidoisobutyrate + H+  (cytosol)
   Genes: EUMG_RS10575 or EUMG_RS00620 or EUMG_RS00645

8. DUTP Diphosphatase, EC 3.6.1.-, 3.6.1.23, 3.6.1.9
   dUTP + H2O => dUMP + H+ + Diphosphate  (cytosol)
   Genes: (WP_000976070.1 or EUMG_RS13580) or (EUMG_RS16550 or WP_000892317.1 or WP_001305111.1)

9. 5-Methylcytosine aminohydrolase, EC 3.5.4.1
   5-Methylcytosine + H2O + H+ => Ammonium + Thymine  (cytosol)
   Genes: WP_001295686.1 or EUMG_RS07625

10. Thymidine Phosphorylase, EC 2.4.2.2, 2.4.2.4
   phosphate + Thymidine <=> 2-Deoxy-D-ribose 1-phosphate + Thymine  (cytosol)
   Genes: WP_000477808.1 or EUMG_RS09440

11. 5-Nucleotidase (UMP), EC 3.1.3.5
   H2O + UMP => phosphate + Uridine  (cytosol)
   Genes: EUMG_RS06950

12. 5-Nucleotidase (dCMP), EC 3.1.3.5, 3.1.3.89
   dCMP + H2O => Deoxycytidine + phosphate  (cytosol)
   Genes: EUMG_RS06950

13. Deoxycytidine Deaminase, EC 3.5.4.5
   Deoxycytidine + H2O + H+ => Deoxyuridine + Ammonium  (cytosol)
   Genes: (EUMG_RS21445 or WP_000553555.1) or EUMG_RS06715

14. 5-Nucleotidase (CMP), EC 3.1.3.5, 3.1.3.91
   CMP + H2O => Cytidine + phosphate  (cytosol)
   Genes: EUMG_RS06950

15. Cytidine Deaminase, EC 3.5.4.5
   Cytidine + H2O + H+ => Ammonium + Uridine  (cytosol)
   Genes: (WP_000553555.1 or EUMG_RS21445) or EUMG_RS06715

16. 5-Nucleotidase (dTMP), EC 3.1.3.35, 3.1.3.5, 3.1.3.89
   dTMP + H2O => phosphate + Thymidine  (cytosol)
   Genes: EUMG_RS06950